bin17.mdl (vicru93/Community-scale-metabolic-modelling-in-AD): Propanoate metabolism
Organism: an organism or community that the file does not name
4 reactions and 4 genes.
The model file names no subsystems; reactions are grouped by the subsystem or pathway that their identifiers have in BiGG, VMH, KEGG or MetaCyc, so a group may be only a fragment of its pathway.

reaction | equation | compartment | EC | gene rule | PMID
Propanoate:CoA ligase (ADP-forming) | Propionate + ATP + CoA → ADP + Phosphate + Propionyl-CoA | cytosol | 6.2.1.13 | - | -
propanoyl-CoA:formate C-propanoyltransferase | Formate + Propionyl-CoA → CoA + 2-Oxobutyrate | cytosol | 2.3.1.54, 2.3.1.- | - | -
2-oxobutanoate:ferredoxin 2-oxidoreductase (CoA-propanoylating) | CoA + 2-Oxobutyrate + 2 Oxidizedferredoxin → CO2 + H+ + Propionyl-CoA + 2 Reducedferredoxin | cytosol | 1.2.7.2, 1.2.7.1 | g_UBA5348.CDS.760_mRNA and g_UBA5348.CDS.79_mRNA and g_UBA5348.CDS.79 and g_UBA5348.CDS.760 | -
1-aminocyclopropane-1-carboxylate aminohydrolase (isomerizing) | NH3 + 2-Oxobutyrate → 1-Aminocyclopropane-1-carboxylate + H2O | cytosol | 4.1.99.4, 3.5.99.7 | - | -